Pyrimidine metabolism in Lacticaseibacillus rhamnosus
Subsystem of Lactobacillus rhamnosus strain 708_LRHA (Tjmoutinho/Lactobacillus), a genome-scale metabolic model of Lacticaseibacillus rhamnosus. It holds 45 reactions and 37 genes.
The model file names no subsystems; reactions are grouped by the subsystem or pathway that their identifiers have in BiGG, VMH, KEGG or MetaCyc, so a group may be only a fragment of its pathway.

- ATP + CMP + H+ <-> ADP + CDP in the cytosol. ATP:CMP phosphotransferase (EC 2.7.4.14, 2.7.4.25), encoded by 47715__SBML_DOTnSBML_DOT__peg_._1776.
- CDP + trdrd -> H2O + dCDP + trdox in the cytosol. 2'-Deoxycytidine diphosphate:oxidized-thioredoxin 2'-oxidoreductase (EC 1.17.4.1), encoded by 47715__SBML_DOTnSBML_DOT__peg_._2323 and 47715__SBML_DOTnSBML_DOT__peg_._2562 and 47715__SBML_DOTnSBML_DOT__peg_._2563.
- ATP + dCDP <-> ADP + dCTP in the cytosol. ATP:dCDP phosphotransferase (EC 2.7.4.6), encoded by 47715__SBML_DOTnSBML_DOT__peg_._308.
- 2 H2O + dCTP <-> PPi + NH3 + H+ + dUMP in the cytosol. dCTP aminohydrolase (dUMP-forming) (EC 3.5.4.30), encoded by 47715__SBML_DOTnSBML_DOT__peg_._956.
- ATP + Deoxyuridine <-> ADP + H+ + dUMP in the cytosol. ATP:deoxyuridine 5'-phosphotransferase (EC 2.7.1.21), encoded by 47715__SBML_DOTnSBML_DOT__peg_._366.
- ATP + H+ + dUMP <-> ADP + dUDP in the cytosol. ATP:dUMP phosphotransferase (EC 2.7.4.4, 2.7.4.9), encoded by 47715__SBML_DOTnSBML_DOT__peg_._538.
- ATP + dUDP <-> ADP + dUTP in the cytosol. ATP:dUDP phosphotransferase (EC 2.7.4.6), encoded by 47715__SBML_DOTnSBML_DOT__peg_._308.
- H2O + dUTP -> PPi + 2 H+ + dUMP in the cytosol. dUTP nucleotidohydrolase (EC 3.6.1.19, 3.6.1.23), encoded by 47715__SBML_DOTnSBML_DOT__peg_._1147 or 47715__SBML_DOTnSBML_DOT__peg_._1533.
- 5-10-Methylenetetrahydrofolate + dUMP -> dTMP + Dihydrofolate in the cytosol. 5,10-Methylenetetrahydrofolate:dUMP C-methyltransferase (EC 2.1.1.45), encoded by 47715__SBML_DOTnSBML_DOT__peg_._1767.
- ATP + Thymidine <-> ADP + H+ + dTMP in the cytosol. ATP:thymidine 5'-phosphotransferase (EC 2.7.1.21), encoded by 47715__SBML_DOTnSBML_DOT__peg_._366.
- ATP + H+ + dTMP <-> ADP + dTDP in the cytosol. ATP:dTMP phosphotransferase (EC 2.7.4.12, 2.7.4.13, 2.7.4.9), encoded by 47715__SBML_DOTnSBML_DOT__peg_._1085.
- ATP + dTDP <-> ADP + TTP in the cytosol. ATP:dTDP phosphotransferase (EC 2.7.4.6), encoded by 47715__SBML_DOTnSBML_DOT__peg_._308.
- ATP + H+ + dCMP <-> ADP + dCDP in the cytosol. ATP:dCMP phosphotransferase (EC 2.7.4.14, 2.7.4.25), encoded by 47715__SBML_DOTnSBML_DOT__peg_._1776.
- NADPH + H+ + trdox <-> NADP + trdrd in the cytosol. NADPH:oxidized-thioredoxin oxidoreductase (EC 1.6.4.5, 1.8.1.9), encoded by 47715__SBML_DOTnSBML_DOT__peg_._1357 or 47715__SBML_DOTnSBML_DOT__peg_._2507.
- CTP + trdrd -> H2O + dCTP + trdox in the cytosol. 2'-Deoxyuridine 5'-triphosphate:oxydized-thioredoxin 2'-oxidoreductase (EC 1.17.4.2), encoded by 47715__SBML_DOTnSBML_DOT__peg_._1051.
- UTP + trdrd -> H2O + dUTP + trdox in the cytosol. 2'-Deoxyuridine 5'-triphosphate:oxydized-thioredoxin 2'-oxidoreductase (EC 1.17.4.2), encoded by 47715__SBML_DOTnSBML_DOT__peg_._1051.
- UDP + trdrd -> H2O + dUDP + trdox in the cytosol. 2'-Deoxyuridine 5'-diphosphate:oxidized-thioredoxin 2'-oxidoreductase (EC 1.17.4.1), encoded by 47715__SBML_DOTnSBML_DOT__peg_._2323 and 47715__SBML_DOTnSBML_DOT__peg_._2562 and 47715__SBML_DOTnSBML_DOT__peg_._2563.
- ATP + CDP <-> ADP + CTP in the cytosol. ATP:CDP phosphotransferase (EC 2.7.4.6), encoded by 47715__SBML_DOTnSBML_DOT__peg_._308.
- ATP + NH3 + UTP <-> ADP + Phosphate + CTP + 2 H+ in the cytosol. UTP:ammonia ligase(ADP-forming) (EC 6.3.4.2), encoded by 47715__SBML_DOTnSBML_DOT__peg_._1591 or 47715__SBML_DOTnSBML_DOT__peg_._1060.
- H2O + H+ + dCMP -> NH3 + dUMP in the cytosol. dCMP aminohydrolase (EC 3.5.4.12), encoded by 47715__SBML_DOTnSBML_DOT__peg_._626.
- H2O + S-Dihydroorotate <-> H+ + N-Carbamoyl-L-aspartate in the cytosol. (S)-Dihydroorotate amidohydrolase (EC 3.5.2.3), encoded by 47715__SBML_DOTnSBML_DOT__peg_._1702.
- ITP + Cytidine <-> CMP + H+ + IDP in the cytosol. ITP:cytidine 5'-phosphotransferase (EC 2.7.1.48), encoded by 47715__SBML_DOTnSBML_DOT__peg_._1776.
- ITP + Uridine <-> H+ + IDP + UMP in the cytosol. ITP:uridine 5'-phosphotransferase (EC 2.7.1.48), encoded by 47715__SBML_DOTnSBML_DOT__peg_._577.
- GTP + Uridine <-> GDP + H+ + UMP in the cytosol. GTP:uridine 5'-phosphotransferase (EC 2.7.1.48), encoded by 47715__SBML_DOTnSBML_DOT__peg_._577.
- ATP + H+ + UMP <-> ADP + UDP in the cytosol. ATP:UMP phosphotransferase (EC 2.7.4.14, 2.7.4.22, 2.7.4.4), encoded by 47715__SBML_DOTnSBML_DOT__peg_._986 or 47715__SBML_DOTnSBML_DOT__peg_._538.
- ATP + Uridine <-> ADP + H+ + UMP in the cytosol. ATP:uridine 5'-phosphotransferase (EC 2.7.1.48), encoded by 47715__SBML_DOTnSBML_DOT__peg_._577.
- GTP + Cytidine <-> GDP + CMP + H+ in the cytosol. GTP:cytidine 5'-phosphotransferase (EC 2.7.1.-, 2.7.1.48), encoded by 47715__SBML_DOTnSBML_DOT__peg_._577.
- H2O + 2',3'-Cyclic CMP -> H+ + 3'-CMP in the cytosol. 2',3'-Cyclic CMP 3'-nucleotidohydrolase (EC 3.1.4.16), encoded by 47715__SBML_DOTnSBML_DOT__peg_._1794.
- H2O + 2',3'-Cyclic UMP -> H+ + 3'-UMP in the cytosol. 2',3'-Cyclic UMP 3'-nucleotidohydrolase (EC 3.1.4.16), encoded by 47715__SBML_DOTnSBML_DOT__peg_._1794.
- H2O + 2 ATP + L-Glutamine + H2CO3 -> 2 ADP + Phosphate + L-Glutamate + 2 H+ + Carbamoylphosphate in the cytosol. hydrogen-carbonate:L-glutamine amido-ligase (ADP-forming, carbamate-phosphorylating) (EC 6.3.5.5), encoded by 47715__SBML_DOTnSBML_DOT__peg_._1703 and 47715__SBML_DOTnSBML_DOT__peg_._1704.
- L-Aspartate + Carbamoylphosphate -> Phosphate + H+ + N-Carbamoyl-L-aspartate in the cytosol. Carbamoyl-phosphate:L-aspartate carbamoyltransferase (EC 2.1.3.2), encoded by 47715__SBML_DOTnSBML_DOT__peg_._1701.
- ATP + Cytidine <-> ADP + CMP + H+ in the cytosol. ATP:cytidine 5'-phosphotransferase (EC 2.7.1.-, 2.7.1.213, 2.7.1.48), encoded by 47715__SBML_DOTnSBML_DOT__peg_._577.
- H2O + H+ + Deoxycytidine -> NH3 + Deoxyuridine in the cytosol. Deoxycytidine aminohydrolase (EC 3.5.4.14, 3.5.4.5), encoded by 47715__SBML_DOTnSBML_DOT__peg_._956 or 47715__SBML_DOTnSBML_DOT__peg_._547.
- Phosphate + Deoxyuridine <-> Uracil + deoxyribose-1-phosphate in the cytosol. deoxyuridine:orthophosphate 2-deoxy-D-ribosyltransferase (EC 2.4.2.1, 2.4.2.23, 2.4.2.3), encoded by 47715__SBML_DOTnSBML_DOT__peg_._158 or 47715__SBML_DOTnSBML_DOT__peg_._2690.
- Uracil + ribose-5-phosphate -> H2O + Pseudouridine 5'-phosphate in the cytosol. uracil hydro-lyase (adding D-ribose 5-phosphate;pseudouridine-5'-phosphate-forming) (EC 3.2.-.-, 4.2.1.70), encoded by 47715__SBML_DOTnSBML_DOT__peg_._1550 and 47715__SBML_DOTnSBML_DOT__peg_._1782 and 47715__SBML_DOTnSBML_DOT__peg_._2552.
- Uracil + PRPP -> PPi + H+ + UMP in the cytosol. UMP:diphosphate phospho-alpha-D-ribosyltransferase (EC 2.4.2.9), encoded by 47715__SBML_DOTnSBML_DOT__peg_._1699 and 47715__SBML_DOTnSBML_DOT__peg_._360.
- Phosphate + Uridine <-> Uracil + Ribose 1-phosphate in the cytosol. Uridine:phosphate alpha-D-ribosyltransferase (EC 2.4.2.2, 2.4.2.3), encoded by 47715__SBML_DOTnSBML_DOT__peg_._2690.
- Phosphate + Cytidine <-> Cytosine + Ribose 1-phosphate in the cytosol. Cytidine:orthophosphate alpha-D-ribosyltransferase (EC 2.4.2.2), encoded by 47715__SBML_DOTnSBML_DOT__peg_._2690.
- O2 + S-Dihydroorotate -> H2O2 + Orotate in the cytosol. (S)-dihydroorotate:fumarate oxidoreductase (EC 1.3.3.1, 1.3.98.1), encoded by 47715__SBML_DOTnSBML_DOT__peg_._2519.
- PRPP + Orotate -> PPi + H+ + Orotidylic acid in the cytosol. Orotidine-5'-phosphate:diphosphate phospho-alpha-D-ribosyl-transferase (EC 2.4.2.10), encoded by 47715__SBML_DOTnSBML_DOT__peg_._1707 or 47715__SBML_DOTnSBML_DOT__peg_._1682.
- H+ + Orotidylic acid -> CO2 + UMP in the cytosol. orotidine-5'-phosphate carboxy-lyase (UMP-forming) (EC 4.1.1.23), encoded by 47715__SBML_DOTnSBML_DOT__peg_._1706.
- H2O + H+ + Cytidine -> NH3 + Uridine in the cytosol. Cytidine aminohydrolase (EC 3.5.4.5), encoded by 47715__SBML_DOTnSBML_DOT__peg_._956 or 47715__SBML_DOTnSBML_DOT__peg_._547.
- ATP + UDP <-> ADP + UTP in the cytosol. ATP:UDP phosphotransferase (EC 2.7.4.6), encoded by 47715__SBML_DOTnSBML_DOT__peg_._308.
- H2O + ATP + L-Glutamine + UTP -> ADP + Phosphate + L-Glutamate + CTP + 2 H+ in the cytosol. UTP:L-glutamine amido-ligase (ADP-forming) (EC 6.3.4.2), encoded by 47715__SBML_DOTnSBML_DOT__peg_._1591 or 47715__SBML_DOTnSBML_DOT__peg_._1060.
- UTP + Cytidine <-> UDP + CMP + H+ in the cytosol. UTP:cytidine 5'-phosphotransferase (EC 2.7.1.48), encoded by 47715__SBML_DOTnSBML_DOT__peg_._577.

Genes: 47715__SBML_DOTnSBML_DOT__peg_._1776, 47715__SBML_DOTnSBML_DOT__peg_._308, 47715__SBML_DOTnSBML_DOT__peg_._1051, 47715__SBML_DOTnSBML_DOT__peg_._1706, 47715__SBML_DOTnSBML_DOT__peg_._626, 47715__SBML_DOTnSBML_DOT__peg_._1707, 47715__SBML_DOTnSBML_DOT__peg_._1682, 47715__SBML_DOTnSBML_DOT__peg_._1702, 47715__SBML_DOTnSBML_DOT__peg_._577, 47715__SBML_DOTnSBML_DOT__peg_._1794, 47715__SBML_DOTnSBML_DOT__peg_._366, 47715__SBML_DOTnSBML_DOT__peg_._1550, 47715__SBML_DOTnSBML_DOT__peg_._1782, 47715__SBML_DOTnSBML_DOT__peg_._2552, 47715__SBML_DOTnSBML_DOT__peg_._1699, 47715__SBML_DOTnSBML_DOT__peg_._360, 47715__SBML_DOTnSBML_DOT__peg_._1591, 47715__SBML_DOTnSBML_DOT__peg_._1060, 47715__SBML_DOTnSBML_DOT__peg_._1701, 47715__SBML_DOTnSBML_DOT__peg_._1703, 47715__SBML_DOTnSBML_DOT__peg_._1704, 47715__SBML_DOTnSBML_DOT__peg_._956, 47715__SBML_DOTnSBML_DOT__peg_._2690, 47715__SBML_DOTnSBML_DOT__peg_._538, 47715__SBML_DOTnSBML_DOT__peg_._547, 47715__SBML_DOTnSBML_DOT__peg_._2519, 47715__SBML_DOTnSBML_DOT__peg_._2323, 47715__SBML_DOTnSBML_DOT__peg_._2562, 47715__SBML_DOTnSBML_DOT__peg_._2563, 47715__SBML_DOTnSBML_DOT__peg_._986, 47715__SBML_DOTnSBML_DOT__peg_._158, 47715__SBML_DOTnSBML_DOT__peg_._1147, 47715__SBML_DOTnSBML_DOT__peg_._1533, 47715__SBML_DOTnSBML_DOT__peg_._1085, 47715__SBML_DOTnSBML_DOT__peg_._1357, 47715__SBML_DOTnSBML_DOT__peg_._2507, 47715__SBML_DOTnSBML_DOT__peg_._1767